Pathway: Taurine and hypotaurine metabolism - Burkholderia humptydooensis 2002721687
KEGG pathway bul00430
Organism: Burkholderia humptydooensis 2002721687 (Prokaryotes > Bacteria > Betaproteobacteria > Burkholderia)
Derived from the reference map by orthology, which does not show that the pathway is active here.
Class: Metabolism > Metabolism of other amino acids

Phosphate acetyltransferase-acetate kinase pathway, acetyl-CoA => acetate (module M00579, complete in this genome):
1. Acetyl-CoA <=> Acetyl phosphate. Acetyl-CoA + Orthophosphate <=> CoA + Acetyl phosphate (R00230, EC 2.3.1.8). Catalysed by phosphate acetyltransferase: BW21_4575.
2. Acetyl phosphate <=> Acetate. ATP + Acetate <=> ADP + Acetyl phosphate (R00315, EC 2.7.2.1). Catalysed by acetate kinase: ackA (BW21_4574).

Further reactions:
* Taurine => 5-L-Glutamyl-taurine. (5-L-Glutamyl)-peptide + Taurine <=> Peptide + 5-L-Glutamyl-taurine (R01687, EC 2.3.2.2). Catalysed by gamma-glutamyltranspeptidase / glutathione hydrolase: BW21_3243, ggt (BW21_3467), ggt (BW21_5770).
* Taurine => Aminoacetaldehyde + Sulfite. Taurine + 2-Oxoglutarate + Oxygen <=> Sulfite + Aminoacetaldehyde + Succinate + CO2 (R05320, EC 1.14.11.17). Catalysed by taurine dioxygenase: BW21_6062.
* L-Alanine <=> Pyruvate. L-Alanine + NAD+ + H2O <=> Pyruvate + Ammonia + NADH + H+ (R00396, EC 1.4.1.1). Catalysed by alanine dehydrogenase: ald (BW21_4200).

Modules complete in this genome:
* Phosphate acetyltransferase-acetate kinase pathway, acetyl-CoA => acetate (M00579)
